A KEGG organism pathway
Organism: Atrimonas thermophila (Prokaryotes > Bacteria > Atribacterota > Atrimonas)
Genes are placed on KEGG's reference pathway by orthology. The organism may not use every step.

Reaction sequence 1:
Step 1: alpha-D-Glucose => alpha-D-Glucose 6-phosphate. ATP + alpha-D-Glucose <=> ADP + alpha-D-Glucose 6-phosphate (R01786, EC 2.7.1.2). Catalysed by glucokinase: M15_16360, glcK (M15_20490). Alternatively: alpha-D-Glucose + ADP <=> alpha-D-Glucose 6-phosphate + AMP (R09085, EC 2.7.1.147). Catalysed by ADP-dependent phosphofructokinase/glucokinase: M15_21860.
Step 2: alpha-D-Glucose 6-phosphate <=> D-Fructose 6-phosphate (R13199, EC 5.3.1.9). Catalysed by glucose-6-phosphate isomerase: M15_09740; glucose-6-phosphate isomerase, archaeal: pgiA (M15_13850).
Step 3: D-Fructose 6-phosphate => D-Fructose 1,6-bisphosphate. ATP + D-Fructose 6-phosphate <=> ADP + D-Fructose 1,6-bisphosphate (R00756, EC 2.7.1.11). Catalysed by ATP-dependent phosphofructokinase / diphosphate-dependent phosphofructokinase: pfp (M15_08220), M15_20790. Alternatively: ADP + D-Fructose 6-phosphate <=> AMP + D-Fructose 1,6-bisphosphate (R05805, EC 2.7.1.146). Catalysed by ADP-dependent phosphofructokinase/glucokinase: M15_21860.
Step 4: D-Fructose 1,6-bisphosphate <=> Glycerone phosphate + D-Glyceraldehyde 3-phosphate (R01068, EC 4.1.2.13). Catalysed by fructose-bisphosphate aldolase, class II: M15_10760, M15_10930, M15_11530, M15_21870.
Step 5: Glycerone phosphate <=> D-Glyceraldehyde 3-phosphate. D-Glyceraldehyde 3-phosphate <=> Glycerone phosphate (R01015, EC 5.3.1.1). Catalysed by triosephosphate isomerase (TIM): tpiA (M15_07860).
Step 6: D-Glyceraldehyde 3-phosphate <=> 3-Phospho-D-glyceroyl phosphate. D-Glyceraldehyde 3-phosphate + Orthophosphate + NAD+ <=> 3-Phospho-D-glyceroyl phosphate + NADH + H+ (R01061, EC 1.2.1.12). Catalysed by glyceraldehyde 3-phosphate dehydrogenase (phosphorylating): gap (M15_07870).
Step 7: 3-Phospho-D-glyceroyl phosphate <=> 3-Phospho-D-glycerate. ATP + 3-Phospho-D-glycerate <=> ADP + 3-Phospho-D-glyceroyl phosphate (R01512, EC 2.7.2.3). Catalysed by phosphoglycerate kinase: M15_06710.
Step 8: 3-Phospho-D-glycerate <=> 2-Phospho-D-glycerate. 2-Phospho-D-glycerate <=> 3-Phospho-D-glycerate (R01518, EC 5.4.2.12). Catalysed by 2,3-bisphosphoglycerate-independent phosphoglycerate mutase: M15_13230.
Step 9: 2-Phospho-D-glycerate <=> Phosphoenolpyruvate. 2-Phospho-D-glycerate <=> Phosphoenolpyruvate + H2O (R00658, EC 4.2.1.11). Catalysed by enolase 1/2/3: eno (M15_21350).
Step 10: Phosphoenolpyruvate => Pyruvate. ATP + Pyruvate <=> ADP + Phosphoenolpyruvate (R00200, EC 2.7.1.40). Catalysed by pyruvate kinase: pyk (M15_21500).

Reaction sequence 2:
Step 1: D-Fructose 6-phosphate + D-Glyceraldehyde 3-phosphate <=> D-Erythrose 4-phosphate + D-Xylulose 5-phosphate (R01067, EC 2.2.1.1). Catalysed by transketolase: M15_13170, M15_13180, M15_18450, M15_18460, tkt (M15_21720).
Step 2: D-Erythrose 4-phosphate + D-Fructose 6-phosphate <=> Sedoheptulose 7-phosphate + D-Glyceraldehyde 3-phosphate. Sedoheptulose 7-phosphate + D-Glyceraldehyde 3-phosphate <=> D-Erythrose 4-phosphate + D-Fructose 6-phosphate (R08575, EC 2.2.1.2). Catalysed by transaldolase: fsa (M15_20740).
Step 3: Sedoheptulose 7-phosphate + D-Glyceraldehyde 3-phosphate <=> D-Ribose 5-phosphate + D-Xylulose 5-phosphate (R01641, EC 2.2.1.1). Catalysed by transketolase: M15_13170, M15_13180, M15_18450, M15_18460, tkt.
Step 4: D-Xylulose 5-phosphate <=> D-Ribulose 5-phosphate. D-Ribulose 5-phosphate <=> D-Xylulose 5-phosphate (R01529, EC 5.1.3.1). Catalysed by ribulose-phosphate 3-epimerase: rpe_1 (M15_02370), rpe_2 (M15_06480), rpe_3 (M15_08580).
Step 5: D-Ribulose 5-phosphate <=> D-Ribose 5-phosphate. D-Ribose 5-phosphate <=> D-Ribulose 5-phosphate (R01056, EC 5.3.1.6). Catalysed by ribose 5-phosphate isomerase B: rpiB_1 (M15_00370), rpiB_2 (M15_02280), rpiB_3 (M15_11720).

Reaction sequence 3:
Step 1: D-Ribulose 5-phosphate + Formaldehyde <=> D-arabino-Hex-3-ulose 6-phosphate (R05338, EC 4.1.2.43). Catalysed by 3-hexulose-6-phosphate synthase: M15_02490.
Step 2: D-arabino-Hex-3-ulose 6-phosphate <=> D-Fructose 6-phosphate (R05339, EC 5.3.1.27). Catalysed by 6-phospho-3-hexuloisomerase: hxlB (M15_02500).
Step 3: D-Fructose 6-phosphate => D-Fructose 1,6-bisphosphate. Reaction R00756 (pfp, M15_20790), as in step 3 of reaction sequence 1.
Step 4: D-Fructose 1,6-bisphosphate <=> D-Glyceraldehyde 3-phosphate. Reaction R01068 (M15_10760, M15_10930, M15_11530, M15_21870), as in step 4 of reaction sequence 1.

Reaction sequence 4:
Step 1: 3-Phospho-D-glycerate => 3-Phosphonooxypyruvate. 3-Phospho-D-glycerate + NAD+ <=> 3-Phosphonooxypyruvate + NADH + H+ (R01513, EC 1.1.1.95). Catalysed by D-3-phosphoglycerate dehydrogenase / 2-oxoglutarate reductase: M15_13120, M15_16840.
Step 2: 3-Phosphonooxypyruvate => O-Phospho-L-serine. O-Phospho-L-serine + 2-Oxoglutarate <=> 3-Phosphonooxypyruvate + L-Glutamate (R04173, EC 2.6.1.52). Catalysed by phosphoserine aminotransferase: serC (M15_11390).
Step 3: O-Phospho-L-serine => L-Serine. O-Phospho-L-serine + H2O <=> L-Serine + Orthophosphate (R00582, EC 3.1.3.3). Catalysed by phosphoserine phosphatase: cobC (M15_00110).

Reaction sequence 5:
Step 1: L-Serine => O-Acetyl-L-serine. L-Serine + Acetyl-CoA <=> O-Acetyl-L-serine + CoA (R00586, EC 2.3.1.30). Catalysed by serine O-acetyltransferase: M15_10540.
Step 2: O-Acetyl-L-serine + Hydrogen sulfide => L-Cysteine. O-Acetyl-L-serine + Hydrogen sulfide <=> L-Cysteine + Acetate (R00897, EC 2.5.1.47). Catalysed by cysteine synthase: cysK (M15_20060).

Reaction sequence 6:
Step 1: Acetyl-CoA <=> Acetyl phosphate. Acetyl-CoA + Orthophosphate <=> CoA + Acetyl phosphate (R00230, EC 2.3.1.8). Catalysed by phosphate acetyltransferase: pta (M15_08530).
Step 2: Acetyl phosphate <=> Acetate. ATP + Acetate <=> ADP + Acetyl phosphate (R00315, EC 2.7.2.1). Catalysed by acetate kinase: M15_08520, M15_17750.

Reaction sequence 7 (genes listed for only part of it):
Step 1: beta-D-Glucose 6-phosphate => D-Glucono-1,5-lactone 6-phosphate. beta-D-Glucose 6-phosphate + NADP+ <=> D-Glucono-1,5-lactone 6-phosphate + NADPH + H+ (R02736, EC 1.1.1.363, 1.1.1.49). Catalysed by glucose-6-phosphate 1-dehydrogenase: zwf (M15_02100). Alternatively: beta-D-Glucose 6-phosphate + NAD+ <=> D-Glucono-1,5-lactone 6-phosphate + NADH + H+ (R10907, EC 1.1.1.363). Catalysed by glucose-6-phosphate 1-dehydrogenase: zwf.
Step 2: D-Glucono-1,5-lactone 6-phosphate => 6-Phospho-D-gluconate. Reaction R02035. No gene is listed for this step.
Step 3: 6-Phospho-D-gluconate => D-Ribulose 5-phosphate. 6-Phospho-D-gluconate + NADP+ <=> D-Ribulose 5-phosphate + CO2 + NADPH + H+ (R01528, EC 1.1.1.44). Catalysed by 6-phosphogluconate dehydrogenase: gndA (M15_16740). Alternatively: 6-Phospho-D-gluconate + NAD+ <=> D-Ribulose 5-phosphate + CO2 + NADH + H+ (R10221, EC 1.1.1.343). Catalysed by 6-phosphogluconate dehydrogenase: gndA.
Step 4: D-Ribulose 5-phosphate <=> D-Xylulose 5-phosphate. Reaction R01529 (rpe_1, rpe_2, rpe_3), as in step 4 of reaction sequence 2.
Step 5: From the product of step 3: D-Ribulose 5-phosphate <=> D-Ribose 5-phosphate. Reaction R01056 (rpiB_1, rpiB_2, rpiB_3), as in step 5 of reaction sequence 2.
Step 6: D-Ribose 5-phosphate + D-Xylulose 5-phosphate <=> Sedoheptulose 7-phosphate + D-Glyceraldehyde 3-phosphate. Reaction R01641 (M15_13170, M15_13180, M15_18450, M15_18460, tkt), as in step 3 of reaction sequence 2.
Step 7: Sedoheptulose 7-phosphate + D-Glyceraldehyde 3-phosphate <=> D-Erythrose 4-phosphate + D-Fructose 6-phosphate. Reaction R08575 (fsa), as in step 2 of reaction sequence 2.
Step 8: D-Erythrose 4-phosphate + D-Xylulose 5-phosphate <=> D-Fructose 6-phosphate + D-Glyceraldehyde 3-phosphate. Reaction R01067 (M15_13170, M15_13180, M15_18450, M15_18460, tkt), as in step 1 of reaction sequence 2.
Step 9: D-Fructose 6-phosphate <=> alpha-D-Glucose 6-phosphate. Reaction R13199 (M15_09740, pgiA), as in step 2 of reaction sequence 1.
Step 10: alpha-D-Glucose 6-phosphate <=> beta-D-Glucose 6-phosphate (R02739, EC 5.3.1.9). Catalysed by glucose-6-phosphate isomerase: M15_09740; glucose-6-phosphate isomerase, archaeal: pgiA.

Reaction sequence 8 (genes listed for only part of it):
Step 1: Glycine + Lipoylprotein => [Protein]-S8-aminomethyldihydrolipoyllysine + CO2. Reaction R03425. No gene is listed for this step.
Step 2: [Protein]-S8-aminomethyldihydrolipoyllysine + Tetrahydrofolate <=> Dihydrolipoylprotein + 5,10-Methylenetetrahydrofolate + Ammonia (R04125, EC 2.1.2.10). Catalysed by glycine cleavage system T protein (aminomethyltransferase): gcvT_1 (M15_10840), gcvT_2 (M15_11010).
Step 3: Dihydrolipoylprotein => Lipoylprotein. Dihydrolipoylprotein + NAD+ <=> Lipoylprotein + NADH + H+ (R03815, EC 1.8.1.4). Catalysed by dihydrolipoyl dehydrogenase: lpdA_1 (M15_10850), lpdA_2 (M15_11020).
Step 4: From the substrate of step 2: Glycine + Tetrahydrofolate => Ammonia + 5,10-Methylenetetrahydrofolate. Glycine + Tetrahydrofolate + NAD+ <=> 5,10-Methylenetetrahydrofolate + Ammonia + CO2 + NADH + H+ (R01221, EC 1.4.1.27). Catalysed by dihydrolipoyl dehydrogenase: lpdA_1, lpdA_2; glycine cleavage system T protein (aminomethyltransferase): gcvT_1, gcvT_2; glycine cleavage system H protein: gcvH_1 (M15_10830), gcvH_2 (M15_11000).

Reaction sequence 9 (genes listed for only part of it):
Step 1: Oxaloacetate + Acetyl-CoA <=> Citrate. Citrate + CoA <=> Acetyl-CoA + H2O + Oxaloacetate (R00351, EC 2.3.3.3). Catalysed by citrate (Re)-synthase: M15_19980.
Step 2: Citrate => Isocitrate. Reaction R01325 then R01900 or R01324. No gene is listed for this step.
Step 3: Isocitrate <=> 2-Oxoglutarate. Isocitrate + NAD+ <=> 2-Oxoglutarate + CO2 + NADH + H+ (R00709, EC 1.1.1.41). Catalysed by isocitrate dehydrogenase (NAD+): M15_19730.

Further reactions:
* Acetyl-CoA => Malonyl-CoA. ATP + Acetyl-CoA + HCO3- <=> ADP + Orthophosphate + Malonyl-CoA (R00742, EC 6.4.1.2). Catalysed by acetyl-CoA carboxylase, biotin carboxylase subunit: M15_17080.
* Fumarate <=> (S)-Malate. (S)-Malate <=> Fumarate + H2O (R01082, EC 4.2.1.2). Catalysed by fumarate hydratase subunit alpha: M15_03310; fumarate hydratase subunit beta: M15_03320.
* Acetyl-CoA <=> Pyruvate. 2 Reduced ferredoxin + Acetyl-CoA + CO2 + 2 H+ <=> 2 Oxidized ferredoxin + Pyruvate + CoA (R01196, EC 1.2.7.1, 1.2.7.11). Catalysed by pyruvate ferredoxin oxidoreductase alpha subunit: M15_22300; pyruvate ferredoxin oxidoreductase beta subunit: M15_22310; pyruvate ferredoxin oxidoreductase delta subunit: porD (M15_22290); pyruvate ferredoxin oxidoreductase gamma subunit: M15_22280; 2-oxoglutarate/2-oxoacid ferredoxin oxidoreductase subunit alpha: M15_07140, M15_10190; 2-oxoglutarate/2-oxoacid ferredoxin oxidoreductase subunit beta: M15_07150, M15_10180.
* D-Erythrose 4-phosphate + Glycerone phosphate => Sedoheptulose 1,7-bisphosphate. Sedoheptulose 1,7-bisphosphate <=> Glycerone phosphate + D-Erythrose 4-phosphate (R01829, EC 4.1.2.13). Catalysed by fructose-bisphosphate aldolase, class II: M15_10760, M15_10930, M15_11530, M15_21870.
* Pyruvate => Phosphoenolpyruvate. ATP + Pyruvate + Orthophosphate <=> AMP + Phosphoenolpyruvate + Diphosphate (R00206, EC 2.7.9.1). Catalysed by pyruvate, orthophosphate dikinase: ppdK (M15_09430).
* Succinyl-CoA <=> 2-Oxoglutarate. 2 Reduced ferredoxin + Succinyl-CoA + CO2 + 2 H+ <=> 2 Oxidized ferredoxin + 2-Oxoglutarate + CoA (R01197, EC 1.2.7.11, 1.2.7.3). Catalysed by 2-oxoglutarate/2-oxoacid ferredoxin oxidoreductase subunit alpha: M15_07140, M15_10190; 2-oxoglutarate/2-oxoacid ferredoxin oxidoreductase subunit beta: M15_07150, M15_10180; 2-oxoglutarate ferredoxin oxidoreductase subunit delta: M15_07130; 2-oxoglutarate ferredoxin oxidoreductase subunit gamma: M15_07160.
* Glycine => L-Serine. 5,10-Methylenetetrahydrofolate + Glycine + H2O <=> Tetrahydrofolate + L-Serine (R00945, EC 2.1.2.1). Catalysed by glycine hydroxymethyltransferase: M15_16110.
* (S)-Malate <=> Pyruvate. (S)-Malate + NAD+ <=> Pyruvate + CO2 + NADH + H+ (R00214, EC 1.1.1.38). Catalysed by malate dehydrogenase (oxaloacetate-decarboxylating): M15_03300.
* Coenzyme M 7-mercaptoheptanoylthreonine-phosphate heterodisulfide => Coenzyme B + Coenzyme M. Coenzyme B + Coenzyme M + 2 Oxidized ferredoxin <=> Coenzyme M 7-mercaptoheptanoylthreonine-phosphate heterodisulfide + 2 Reduced ferredoxin + 2 H+ (R11931, EC 1.8.7.3). Catalysed by heterodisulfide reductase subunit A2: M15_16000, M15_16060; heterodisulfide reductase subunit C2: M15_16010.
* Coenzyme M 7-mercaptoheptanoylthreonine-phosphate heterodisulfide => Coenzyme B + Coenzyme M. Coenzyme B + Coenzyme M + 2 Coenzyme F420 + 2 Reduced ferredoxin + 2 H+ <=> Coenzyme M 7-mercaptoheptanoylthreonine-phosphate heterodisulfide + 2 Reduced coenzyme F420 + 2 Oxidized ferredoxin (R11928, EC 1.8.98.4). Catalysed by heterodisulfide reductase subunit A2: M15_16000, M15_16060; heterodisulfide reductase subunit C2: M15_16010.
* Coenzyme M 7-mercaptoheptanoylthreonine-phosphate heterodisulfide => Coenzyme B + Coenzyme M. Coenzyme B + Coenzyme M + 2 Reduced ferredoxin + 2 H+ <=> Coenzyme M 7-mercaptoheptanoylthreonine-phosphate heterodisulfide + 2 Oxidized ferredoxin + 2 Hydrogen (R11943, EC 1.8.98.5). Catalysed by heterodisulfide reductase subunit A2: M15_16000, M15_16060; heterodisulfide reductase subunit C2: M15_16010; F420-non-reducing hydrogenase iron-sulfur subunit: M15_15990.
* Coenzyme M 7-mercaptoheptanoylthreonine-phosphate heterodisulfide => Coenzyme B + Coenzyme M. Coenzyme B + Coenzyme M + 2 Reduced ferredoxin + 2 CO2 + 2 H+ <=> Coenzyme M 7-mercaptoheptanoylthreonine-phosphate heterodisulfide + 2 Oxidized ferredoxin + 2 Formate (R11944, EC 1.8.98.6). Catalysed by heterodisulfide reductase subunit A2: M15_16000, M15_16060; heterodisulfide reductase subunit C2: M15_16010; F420-non-reducing hydrogenase iron-sulfur subunit: M15_15990.
* Formate + Tetrahydrofolate => 10-Formyltetrahydrofolate. Tetrahydrofolate + Formate + ATP <=> ADP + Orthophosphate + 10-Formyltetrahydrofolate (R00943, EC 6.3.4.3). Catalysed by formate--tetrahydrofolate ligase: M15_16070.
* 10-Formyltetrahydrofolate => 5,10-Methenyltetrahydrofolate. 5,10-Methenyltetrahydrofolate + H2O <=> 10-Formyltetrahydrofolate + H+ (R01655, EC 3.5.4.9). Catalysed by methylenetetrahydrofolate dehydrogenase (NADP+) / methenyltetrahydrofolate cyclohydrolase: folD (M15_12940).
* 5,10-Methenyltetrahydrofolate => 5,10-Methylenetetrahydrofolate. 5,10-Methylenetetrahydrofolate + NADP+ <=> 5,10-Methenyltetrahydrofolate + NADPH (R01220, EC 1.5.1.5). Catalysed by methylenetetrahydrofolate dehydrogenase (NADP+) / methenyltetrahydrofolate cyclohydrolase: folD.
* 5,10-Methylenetetrahydrofolate => 5-Methyltetrahydrofolate. 5-Methyltetrahydrofolate + NAD+ <=> 5,10-Methylenetetrahydrofolate + NADH + H+ (R07168, EC 1.5.1.54). Catalysed by methylenetetrahydrofolate reductase (NADH): M15_16020.
* 2-Dehydro-3-deoxy-6-phospho-D-gluconate <=> D-Glyceraldehyde 3-phosphate + Pyruvate (R05605, EC 4.1.2.14). Catalysed by 2-dehydro-3-deoxyphosphogluconate aldolase / (4S)-4-hydroxy-2-oxoglutarate aldolase: eda (M15_15060).
* Oxaloacetate => Phosphoenolpyruvate. ATP + Oxaloacetate <=> ADP + Phosphoenolpyruvate + CO2 (R00341, EC 4.1.1.49). Catalysed by phosphoenolpyruvate carboxykinase (ATP): pckA (M15_06330).
* D-Ribose 5-phosphate <=> 5-Phospho-alpha-D-ribose 1-diphosphate. ATP + D-Ribose 5-phosphate <=> AMP + 5-Phospho-alpha-D-ribose 1-diphosphate (R01049, EC 2.7.6.1). Catalysed by ribose-phosphate pyrophosphokinase: M15_21250.
* Pyruvate => Acetyl-CoA. Pyruvate + CoA + NAD+ <=> Acetyl-CoA + CO2 + NADH + H+ (R00209, EC 1.2.1.104). Catalysed by dihydrolipoyl dehydrogenase: lpdA_1, lpdA_2; pyruvate dehydrogenase E2 component (dihydrolipoyllysine-residue acetyltransferase): M15_02920.
* 2-Oxoglutarate => Succinyl-CoA. 2-Oxoglutarate + CoA + NAD+ <=> Succinyl-CoA + CO2 + NADH + H+ (R08549, EC 1.2.1.105). Catalysed by dihydrolipoyl dehydrogenase: lpdA_1, lpdA_2.
* alpha-D-Glucose 6-phosphate <=> beta-D-Fructose 6-phosphate (R02740, EC 5.3.1.9). Catalysed by glucose-6-phosphate isomerase: M15_09740; glucose-6-phosphate isomerase, archaeal: pgiA.
* D-Gluconic acid => 6-Phospho-D-gluconate. ATP + D-Gluconic acid <=> ADP + 6-Phospho-D-gluconate (R01737, EC 2.7.1.12). Catalysed by gluconokinase: gntK (M15_16620).

The pathway described above: Carbon metabolism - Atrimonas thermophila
KEGG pathway atho01200
Class: Pathway map

Modules complete in this genome:
* Serine biosynthesis, glycerate-3P => serine (M00020)
* Cysteine biosynthesis, serine => cysteine (M00021)
* Formaldehyde assimilation, ribulose monophosphate pathway (M00345)
* Glycolysis, core module involving three-carbon compounds (M00002)
* PRPP biosynthesis, ribose-5P => PRPP (M00005)
* Glycolysis (Embden-Meyerhof pathway), glucose => pyruvate (M00001)
* Pentose phosphate pathway, non-oxidative phase, fructose-6P => ribose-5P (M00007)
* Phosphate acetyltransferase-acetate kinase pathway, acetyl-CoA => acetate (M00579)
* Pyruvate oxidation, pyruvate => acetyl-CoA (M00307)
